Path2Models BMID000000142774: Glutathione metabolism
Organism: Flexibacter litoralis (strain ATCC 23117 / DSM 6794 / NBRC 15988 / NCIMB 1366 / Sio-4)
14 reactions and 9 genes.
The model assigns no subsystems; reactions are grouped by the KEGG pathway of their KEGG reaction, so a group may be only a fragment of its pathway. Arrows are two-way because the pipeline did not curate directions.

- H(+) + 5'-S-methyl-5'-thioadenosine + spermine(4+) <-> spermidine(3+) + S-adenosylmethioninaminium in the intracellular. S-adenosylmethioninamine:spermidine 3-aminopropyltransferase (EC 2.5.1.16, 2.5.1.22), encoded by Fleli_0874 or Fleli_1228. KEGG R02869.
- H(+) + spermidine(3+) + 5'-S-methyl-5'-thioadenosine <-> putrescine + S-adenosylmethioninaminium in the intracellular. S-adenosylmethioninamine:putrescine 3-aminopropyltransferase (EC 2.5.1.16), encoded by Fleli_0874 or Fleli_1228. KEGG R01920.
- H(+) + 5'-S-methyl-5'-thioadenosine + aminopropylcadaverine <-> S-adenosylmethioninaminium + cadaverine in the intracellular. S-adenosylmethioninamine:cadaverine 3-aminopropyltransferase (EC 2.5.1.16), encoded by Fleli_0874 or Fleli_1228. KEGG R08359.
- H2O + R-S-Glutathione <-> H(+) + R-S-Cysteinylglycine + L-glutamate in the intracellular. (5-Glutamyl)-peptide:amino-acid 5-glutamyltransferase (EC 2.3.2.2), encoded by Fleli_2907. KEGG R03916.
- H2O + R-S-Cysteinylglycine <-> S-alkyl-L-cysteine + glycine in the intracellular. R04951 (EC 3.4.11.1, 3.4.11.2, 3.4.11.23, 3.4.13.-), encoded by Fleli_1120 or Fleli_3380. KEGG R04951.
- H2O + L-cysteinylglycine <-> glycine + L-cysteine zwitterion in the intracellular. L-cysteinylglycine dipeptidase (EC 3.4.11.1, 3.4.11.2, 3.4.11.23, 3.4.13.-, 3.4.13.18, 3.4.13.3), encoded by Fleli_1120 or Fleli_3380. KEGG R00899.
- H2O + glutathione <-> L-cysteinylglycine + L-glutamate in the intracellular. glutathione gamma-glutamylaminopeptidase (EC 2.3.2.2, 3.4.11.4, 3.4.19.13), encoded by Fleli_2907. KEGG R00494.
- H(+) + an L-amino acid + glutathione <-> 5-L-glutamyl amino acid + L-cysteinylglycine in the intracellular. glutathione:L-amino-acid 5-glutamyltransferase (EC 2.3.2.2), encoded by Fleli_2907. KEGG R01262.
- hydrogen peroxide + 2 glutathione <-> glutathione disulfide(2-) + 2 H2O in the intracellular. glutathione:hydrogen-peroxide oxidoreductase (EC 1.11.1.9), encoded by Fleli_2272. KEGG R00274.
- CO(2) + 2-oxoglutarate + NADPH <-> NADP(+) + isocitrate(3-) in the intracellular. Isocitrate:NADP+ oxidoreductase (decarboxylating) (EC 1.1.1.42), encoded by Fleli_0310. KEGG R00267.
- H(+) + trypanothione disulfide(1+) + NADPH <-> trypanothione(1+) + NADP(+) in the intracellular. trypanathione:NADP+ oxidoreductase (EC 1.8.1.12), encoded by Fleli_1593 or Fleli_2243. KEGG R03821.
- H2O + 2'-deoxyribonucleoside diphosphate + trypanothione disulfide(1+) <-> trypanothione(1+) + ribonucleoside diphosphate in the intracellular. 2'-deoxyribonucleoside-diphosphate:trypanothione-disulfide 2'-oxidoreductase (EC 1.17.4.1), encoded by Fleli_1593 or Fleli_2243. KEGG R08364.
- H2O + trypanothione disulfide(1+) + a primary alcohol <-> trypanothione(1+) + alkyl hydroperoxide in the intracellular. trypanothione:hydroperoxide oxidoreductase (EC 1.11.1.15), encoded by Fleli_1593 or Fleli_2243. KEGG R08362.
- H2O + 2'-deoxyribonucleoside diphosphate + Tryparedoxin disulfide <-> ribonucleoside diphosphate + Tryparedoxin in the intracellular. 2'-deoxyribonucleoside-diphosphate:tryparedoxin-disulfide 2'-oxidoreductase (EC 1.17.4.1), encoded by Fleli_1593 or Fleli_2243. KEGG R08363.